A KEGG organism pathway
Organism: Bordetella parapertussis Bpp5 (Prokaryotes > Bacteria > Betaproteobacteria > Bordetella)
Derived from the reference map by orthology, which does not show that the pathway is active here.
Only part of this genome's gene assignments is listed here.

## Reactions
- L-Tryptophan => L-Formylkynurenine. L-Tryptophan + Oxygen <=> L-Formylkynurenine (R00678, EC 1.13.11.11). Catalysed by tryptophan 2,3-dioxygenase: BN117_3013.
- L-Formylkynurenine => L-Kynurenine. L-Formylkynurenine + H2O <=> Formate + L-Kynurenine (R01959, EC 3.5.1.9). Catalysed by arylformamidase: BN117_3012.
- 3-Hydroxy-L-kynurenine => 3-Hydroxyanthranilate. 3-Hydroxy-L-kynurenine + H2O <=> 3-Hydroxyanthranilate + L-Alanine (R02668, EC 3.7.1.3). Catalysed by kynureninase: BN117_0241.
- 3-Hydroxyanthranilate => Cinnavalininate. 2 3-Hydroxyanthranilate + 4 Oxygen <=> Cinnavalininate + 2 Superoxide + 2 Hydrogen peroxide + 2 H+ (R02670, EC 1.11.1.6). Catalysed by catalase: katA (BN117_4539).
- Indole-3-acetaldehyde => Indole-3-acetate. Indole-3-acetaldehyde + NAD+ + H2O <=> Indole-3-acetate + NADH + H+ (R02678, EC 1.2.1.3). Catalysed by aldehyde dehydrogenase (NAD+): BN117_4512.
- (Indol-3-yl)acetamide => Indole-3-acetate. (Indol-3-yl)acetamide + H2O <=> Indole-3-acetate + Ammonia (R03096, EC 3.5.1.4). Catalysed by amidase: BN117_1001.
- L-Formylkynurenine => Formylanthranilate. L-Formylkynurenine + H2O <=> Formylanthranilate + L-Alanine (R03936, EC 3.7.1.3). Catalysed by kynureninase: BN117_0241.
- Formylanthranilate => Anthranilate. Formylanthranilate + H2O <=> Formate + Anthranilate (R00988, EC 3.5.1.9). Catalysed by arylformamidase: BN117_3012.
- L-Kynurenine => Anthranilate. L-Kynurenine + H2O <=> Anthranilate + L-Alanine (R00987, EC 3.7.1.3). Catalysed by kynureninase: BN117_0241.
- 2-Oxoadipate => Glutaryl-CoA. 2-Oxoadipate + CoA + NAD+ <=> Glutaryl-CoA + CO2 + NADH + H+ (R01933, EC 1.2.1.-). Catalysed by dihydrolipoyl dehydrogenase: lpdA (BN117_2396), BN117_2745, odhL (BN117_3179), lpdA (BN117_4295); 2-oxoglutarate dehydrogenase E2 component (dihydrolipoamide succinyltransferase): odhB (BN117_3180).
- Glutaryl-CoA => Crotonoyl-CoA. Glutaryl-CoA + Electron-transferring flavoprotein <=> Crotonoyl-CoA + Reduced electron-transferring flavoprotein + CO2 (R02488, EC 1.3.8.6). Catalysed by glutaryl-CoA dehydrogenase: gcdH (BN117_0621), gcdH (BN117_3442).
- Crotonoyl-CoA => (S)-3-Hydroxybutanoyl-CoA. (S)-3-Hydroxybutanoyl-CoA <=> Crotonoyl-CoA + H2O (R03026, EC 4.2.1.17). Catalysed by enoyl-CoA hydratase: BN117_4214.
- Acetoacetyl-CoA => Acetyl-CoA. 2 Acetyl-CoA <=> CoA + Acetoacetyl-CoA (R00238, EC 2.3.1.16, 2.3.1.9). Catalysed by acetyl-CoA C-acetyltransferase: BN117_0574, BN117_0623, BN117_1498, BN117_1586, BN117_2550, BN117_2875, BN117_3110, BN117_4312, BN117_4350, BN117_4494.
- 5-Hydroxy-N-formylkynurenine => 5-Hydroxykynurenine. 5-Hydroxy-N-formylkynurenine + H2O <=> 5-Hydroxykynurenine + Formate (R04911, EC 3.5.1.9). Catalysed by arylformamidase: BN117_3012.
- 5-Hydroxyindoleacetaldehyde => 5-Hydroxyindoleacetate. 5-Hydroxyindoleacetaldehyde + NAD+ + H2O <=> 5-Hydroxyindoleacetate + H+ + NADH (R04903, EC 1.2.1.3). Catalysed by aldehyde dehydrogenase (NAD+): BN117_4512.

Name of this pathway: Tryptophan metabolism - Bordetella parapertussis Bpp5
KEGG pathway bpar00380
Class: Metabolism > Amino acid metabolism
